Estrogen metabolism in Homo sapiens (part 4 of 4)
Subsystem of ecModel (SysBioChalmers/EnzymeConstrained_humanModels), a genome-scale metabolic model of Homo sapiens. It holds 780 reactions and 30 genes.

- 2.0276e-07 prot_P0CG30 [extracellular] + pmet_HMR_2074_REV [endoplasmic reticulum] -> 2-hydroxyestrone-4-S-glutathione [endoplasmic reticulum]. (reversible) (No5), encoded by GSTT2B.
- 2.0276e-07 prot_P09488 [extracellular] + pmet_HMR_2074_REV [endoplasmic reticulum] -> 2-hydroxyestrone-4-S-glutathione [endoplasmic reticulum]. (reversible) (No6), encoded by GSTM1.
- 2.0276e-07 prot_P21266 [extracellular] + pmet_HMR_2074_REV [endoplasmic reticulum] -> 2-hydroxyestrone-4-S-glutathione [endoplasmic reticulum]. (reversible) (No7), encoded by GSTM3.
- 2.0276e-07 prot_O14880 [extracellular] + pmet_HMR_2074_REV [endoplasmic reticulum] -> 2-hydroxyestrone-4-S-glutathione [endoplasmic reticulum]. (reversible) (No8), encoded by MGST3.
- 2.0276e-07 prot_P78417 [extracellular] + pmet_HMR_2074_REV [endoplasmic reticulum] -> 2-hydroxyestrone-4-S-glutathione [endoplasmic reticulum]. (reversible) (No9), encoded by GSTO1.
- 2.0276e-07 prot_Q03013 [extracellular] + pmet_HMR_2074_REV [endoplasmic reticulum] -> 2-hydroxyestrone-4-S-glutathione [endoplasmic reticulum]. (reversible) (No10), encoded by GSTM4.
- 2.0276e-07 prot_O15217 [extracellular] + pmet_HMR_2074_REV [endoplasmic reticulum] -> 2-hydroxyestrone-4-S-glutathione [endoplasmic reticulum]. (reversible) (No11), encoded by GSTA4.
- 2.0276e-07 prot_Q9Y2Q3 [extracellular] + pmet_HMR_2074_REV [endoplasmic reticulum] -> 2-hydroxyestrone-4-S-glutathione [endoplasmic reticulum]. (reversible) (No12), encoded by GSTK1.
- 2.0276e-07 prot_P28161 [extracellular] + pmet_HMR_2074_REV [endoplasmic reticulum] -> 2-hydroxyestrone-4-S-glutathione [endoplasmic reticulum]. (reversible) (No13), encoded by GSTM2.
- 2.8935e-08 prot_P09211 [extracellular] + pmet_HMR_2070 [endoplasmic reticulum] -> estrone-2,3-quinone [endoplasmic reticulum] + GSH [endoplasmic reticulum]. (No2), encoded by GSTP1.
- 2.8935e-08 prot_Q99735 [extracellular] + pmet_HMR_2070 [endoplasmic reticulum] -> estrone-2,3-quinone [endoplasmic reticulum] + GSH [endoplasmic reticulum]. (No3), encoded by MGST2.
- 2.8935e-08 prot_O43708 [extracellular] + pmet_HMR_2070 [endoplasmic reticulum] -> estrone-2,3-quinone [endoplasmic reticulum] + GSH [endoplasmic reticulum]. (No4), encoded by GSTZ1.
- 2.8935e-08 prot_P0CG30 [extracellular] + pmet_HMR_2070 [endoplasmic reticulum] -> estrone-2,3-quinone [endoplasmic reticulum] + GSH [endoplasmic reticulum]. (No5), encoded by GSTT2B.
- 2.8935e-08 prot_P09488 [extracellular] + pmet_HMR_2070 [endoplasmic reticulum] -> estrone-2,3-quinone [endoplasmic reticulum] + GSH [endoplasmic reticulum]. (No6), encoded by GSTM1.
- 2.8935e-08 prot_P21266 [extracellular] + pmet_HMR_2070 [endoplasmic reticulum] -> estrone-2,3-quinone [endoplasmic reticulum] + GSH [endoplasmic reticulum]. (No7), encoded by GSTM3.
- 2.8935e-08 prot_O14880 [extracellular] + pmet_HMR_2070 [endoplasmic reticulum] -> estrone-2,3-quinone [endoplasmic reticulum] + GSH [endoplasmic reticulum]. (No8), encoded by MGST3.
- 2.8935e-08 prot_P78417 [extracellular] + pmet_HMR_2070 [endoplasmic reticulum] -> estrone-2,3-quinone [endoplasmic reticulum] + GSH [endoplasmic reticulum]. (No9), encoded by GSTO1.
- 2.8935e-08 prot_Q03013 [extracellular] + pmet_HMR_2070 [endoplasmic reticulum] -> estrone-2,3-quinone [endoplasmic reticulum] + GSH [endoplasmic reticulum]. (No10), encoded by GSTM4.
- 2.8935e-08 prot_O15217 [extracellular] + pmet_HMR_2070 [endoplasmic reticulum] -> estrone-2,3-quinone [endoplasmic reticulum] + GSH [endoplasmic reticulum]. (No11), encoded by GSTA4.
- 2.8935e-08 prot_Q9Y2Q3 [extracellular] + pmet_HMR_2070 [endoplasmic reticulum] -> estrone-2,3-quinone [endoplasmic reticulum] + GSH [endoplasmic reticulum]. (No12), encoded by GSTK1.
- 2.8935e-08 prot_P28161 [extracellular] + pmet_HMR_2070 [endoplasmic reticulum] -> estrone-2,3-quinone [endoplasmic reticulum] + GSH [endoplasmic reticulum]. (No13), encoded by GSTM2.
- 2-hydroxyestrone-1-S-glutathione -> pmet_HMR_2071 in the peroxisome. (arm), encoded by GSTO2 or GSTP1 or MGST2 or GSTT2 or GSTZ1 or GSTT2B or GSTM1 or GSTM3 or MGST3 or GSTO1 or GSTM4 or GSTA4 or GSTK1 or GSTM2.
- 2.8935e-08 prot_Q9H4Y5 [extracellular] + pmet_HMR_2071 [peroxisome] -> estrone-2,3-quinone [peroxisome] + GSH [peroxisome]. (No1), encoded by GSTO2.
- estrone-2,3-quinone + GSH -> pmet_HMR_2071_REV in the peroxisome. (reversible) (arm), encoded by GSTO2 or GSTP1 or MGST2 or GSTT2 or GSTZ1 or GSTT2B or GSTM1 or GSTM3 or MGST3 or GSTO1 or GSTM4 or GSTA4 or GSTK1 or GSTM2.
- 2.0276e-07 prot_Q9H4Y5 [extracellular] + pmet_HMR_2071_REV [peroxisome] -> 2-hydroxyestrone-1-S-glutathione [peroxisome]. (reversible) (No1), encoded by GSTO2.
- 2.0276e-07 prot_P09211 [extracellular] + pmet_HMR_2071_REV [peroxisome] -> 2-hydroxyestrone-1-S-glutathione [peroxisome]. (reversible) (No2), encoded by GSTP1.
- 2.0276e-07 prot_Q99735 [extracellular] + pmet_HMR_2071_REV [peroxisome] -> 2-hydroxyestrone-1-S-glutathione [peroxisome]. (reversible) (No3), encoded by MGST2.
- 2.0276e-07 prot_O43708 [extracellular] + pmet_HMR_2071_REV [peroxisome] -> 2-hydroxyestrone-1-S-glutathione [peroxisome]. (reversible) (No4), encoded by GSTZ1.
- 2.0276e-07 prot_P0CG30 [extracellular] + pmet_HMR_2071_REV [peroxisome] -> 2-hydroxyestrone-1-S-glutathione [peroxisome]. (reversible) (No5), encoded by GSTT2B.
- 2.0276e-07 prot_P09488 [extracellular] + pmet_HMR_2071_REV [peroxisome] -> 2-hydroxyestrone-1-S-glutathione [peroxisome]. (reversible) (No6), encoded by GSTM1.
- 2.0276e-07 prot_P21266 [extracellular] + pmet_HMR_2071_REV [peroxisome] -> 2-hydroxyestrone-1-S-glutathione [peroxisome]. (reversible) (No7), encoded by GSTM3.
- 2.0276e-07 prot_O14880 [extracellular] + pmet_HMR_2071_REV [peroxisome] -> 2-hydroxyestrone-1-S-glutathione [peroxisome]. (reversible) (No8), encoded by MGST3.
- 2.0276e-07 prot_P78417 [extracellular] + pmet_HMR_2071_REV [peroxisome] -> 2-hydroxyestrone-1-S-glutathione [peroxisome]. (reversible) (No9), encoded by GSTO1.
- 2.0276e-07 prot_Q03013 [extracellular] + pmet_HMR_2071_REV [peroxisome] -> 2-hydroxyestrone-1-S-glutathione [peroxisome]. (reversible) (No10), encoded by GSTM4.
- 2.0276e-07 prot_O15217 [extracellular] + pmet_HMR_2071_REV [peroxisome] -> 2-hydroxyestrone-1-S-glutathione [peroxisome]. (reversible) (No11), encoded by GSTA4.
- 2.0276e-07 prot_Q9Y2Q3 [extracellular] + pmet_HMR_2071_REV [peroxisome] -> 2-hydroxyestrone-1-S-glutathione [peroxisome]. (reversible) (No12), encoded by GSTK1.
- 2.0276e-07 prot_P28161 [extracellular] + pmet_HMR_2071_REV [peroxisome] -> 2-hydroxyestrone-1-S-glutathione [peroxisome]. (reversible) (No13), encoded by GSTM2.
- estrone-2,3-quinone + GSH -> pmet_HMR_2075_REV in the peroxisome. (reversible) (arm), encoded by GSTO2 or GSTP1 or MGST2 or GSTT2 or GSTZ1 or GSTT2B or GSTM1 or GSTM3 or MGST3 or GSTO1 or GSTM4 or GSTA4 or GSTK1 or GSTM2.
- 2.0276e-07 prot_Q9H4Y5 [extracellular] + pmet_HMR_2075_REV [peroxisome] -> 2-hydroxyestrone-4-S-glutathione [peroxisome]. (reversible) (No1), encoded by GSTO2.
- 2-hydroxyestrone-4-S-glutathione -> pmet_HMR_2075 in the peroxisome. (arm), encoded by GSTO2 or GSTP1 or MGST2 or GSTT2 or GSTZ1 or GSTT2B or GSTM1 or GSTM3 or MGST3 or GSTO1 or GSTM4 or GSTA4 or GSTK1 or GSTM2.
- 2.8935e-08 prot_Q9H4Y5 [extracellular] + pmet_HMR_2075 [peroxisome] -> estrone-2,3-quinone [peroxisome] + GSH [peroxisome]. (No1), encoded by GSTO2.
- 17beta-estradiol-3,4-quinone + GSH -> pmet_HMR_2098 in the peroxisome. (arm), encoded by GSTO2 or GSTP1 or MGST2 or GSTT2 or GSTZ1 or GSTT2B or GSTM1 or GSTM3 or MGST3 or GSTO1 or GSTM4 or GSTA4 or GSTK1 or GSTM2.
- 2.0276e-07 prot_Q9H4Y5 [extracellular] + pmet_HMR_2098 [peroxisome] -> 4-hydroxy-17beta-estradiol-2-S-glutathione [peroxisome]. (No1), encoded by GSTO2.
- 4-hydroxy-17beta-estradiol-2-S-glutathione -> pmet_HMR_2098_REV in the peroxisome. (reversible) (arm), encoded by GSTO2 or GSTP1 or MGST2 or GSTT2 or GSTZ1 or GSTT2B or GSTM1 or GSTM3 or MGST3 or GSTO1 or GSTM4 or GSTA4 or GSTK1 or GSTM2.
- 2.8935e-08 prot_Q9H4Y5 [extracellular] + pmet_HMR_2098_REV [peroxisome] -> 17beta-estradiol-3,4-quinone [peroxisome] + GSH [peroxisome]. (reversible) (No1), encoded by GSTO2.
- 17beta-estradiol-2,3-quinone + GSH -> pmet_HMR_2109 in the peroxisome. (arm), encoded by GSTO2 or GSTP1 or MGST2 or GSTT2 or GSTZ1 or GSTT2B or GSTM1 or GSTM3 or MGST3 or GSTO1 or GSTM4 or GSTA4 or GSTK1 or GSTM2.
- 2.0276e-07 prot_Q9H4Y5 [extracellular] + pmet_HMR_2109 [peroxisome] -> 2-hydroxy-17beta-estradiol-4-S-glutathione [peroxisome]. (No1), encoded by GSTO2.
- 2-hydroxy-17beta-estradiol-4-S-glutathione -> pmet_HMR_2109_REV in the peroxisome. (reversible) (arm), encoded by GSTO2 or GSTP1 or MGST2 or GSTT2 or GSTZ1 or GSTT2B or GSTM1 or GSTM3 or MGST3 or GSTO1 or GSTM4 or GSTA4 or GSTK1 or GSTM2.
- 2.8935e-08 prot_Q9H4Y5 [extracellular] + pmet_HMR_2109_REV [peroxisome] -> 17beta-estradiol-2,3-quinone [peroxisome] + GSH [peroxisome]. (reversible) (No1), encoded by GSTO2.
- 17beta-estradiol-2,3-quinone + GSH -> pmet_HMR_2113 in the peroxisome. (arm), encoded by GSTO2 or GSTP1 or MGST2 or GSTT2 or GSTZ1 or GSTT2B or GSTM1 or GSTM3 or MGST3 or GSTO1 or GSTM4 or GSTA4 or GSTK1 or GSTM2.
- 2.0276e-07 prot_Q9H4Y5 [extracellular] + pmet_HMR_2113 [peroxisome] -> 2-hydroxy-17beta-estradiol-1-S-glutathione [peroxisome]. (No1), encoded by GSTO2.
- 2-hydroxy-17beta-estradiol-1-S-glutathione -> pmet_HMR_2113_REV in the peroxisome. (reversible) (arm), encoded by GSTO2 or GSTP1 or MGST2 or GSTT2 or GSTZ1 or GSTT2B or GSTM1 or GSTM3 or MGST3 or GSTO1 or GSTM4 or GSTA4 or GSTK1 or GSTM2.
- 2.8935e-08 prot_Q9H4Y5 [extracellular] + pmet_HMR_2113_REV [peroxisome] -> 17beta-estradiol-2,3-quinone [peroxisome] + GSH [peroxisome]. (reversible) (No1), encoded by GSTO2.
- estrone-3,4-quinone + GSH -> pmet_HMR_2086_REV in the peroxisome. (reversible) (arm), encoded by GSTO2 or GSTP1 or MGST2 or GSTT2 or GSTZ1 or GSTT2B or GSTM1 or GSTM3 or MGST3 or GSTO1 or GSTM4 or GSTA4 or GSTK1 or GSTM2.
- 2.0276e-07 prot_Q9H4Y5 [extracellular] + pmet_HMR_2086_REV [peroxisome] -> 4-hydroxyestrone-2-S-glutathione [peroxisome]. (reversible) (No1), encoded by GSTO2.
- 4-hydroxyestrone-2-S-glutathione -> pmet_HMR_2086 in the peroxisome. (arm), encoded by GSTO2 or GSTP1 or MGST2 or GSTT2 or GSTZ1 or GSTT2B or GSTM1 or GSTM3 or MGST3 or GSTO1 or GSTM4 or GSTA4 or GSTK1 or GSTM2.
- 2.8935e-08 prot_Q9H4Y5 [extracellular] + pmet_HMR_2086 [peroxisome] -> estrone-3,4-quinone [peroxisome] + GSH [peroxisome]. (No1), encoded by GSTO2.
- 2.8935e-08 prot_P09211 [extracellular] + pmet_HMR_2086 [peroxisome] -> estrone-3,4-quinone [peroxisome] + GSH [peroxisome]. (No2), encoded by GSTP1.
- 2.8935e-08 prot_Q99735 [extracellular] + pmet_HMR_2086 [peroxisome] -> estrone-3,4-quinone [peroxisome] + GSH [peroxisome]. (No3), encoded by MGST2.
- 2.8935e-08 prot_O43708 [extracellular] + pmet_HMR_2086 [peroxisome] -> estrone-3,4-quinone [peroxisome] + GSH [peroxisome]. (No4), encoded by GSTZ1.
- 2.8935e-08 prot_P0CG30 [extracellular] + pmet_HMR_2086 [peroxisome] -> estrone-3,4-quinone [peroxisome] + GSH [peroxisome]. (No5), encoded by GSTT2B.
- 2.8935e-08 prot_P09488 [extracellular] + pmet_HMR_2086 [peroxisome] -> estrone-3,4-quinone [peroxisome] + GSH [peroxisome]. (No6), encoded by GSTM1.
- 2.8935e-08 prot_P21266 [extracellular] + pmet_HMR_2086 [peroxisome] -> estrone-3,4-quinone [peroxisome] + GSH [peroxisome]. (No7), encoded by GSTM3.
- 2.8935e-08 prot_O14880 [extracellular] + pmet_HMR_2086 [peroxisome] -> estrone-3,4-quinone [peroxisome] + GSH [peroxisome]. (No8), encoded by MGST3.
- 2.8935e-08 prot_P78417 [extracellular] + pmet_HMR_2086 [peroxisome] -> estrone-3,4-quinone [peroxisome] + GSH [peroxisome]. (No9), encoded by GSTO1.
- 2.8935e-08 prot_Q03013 [extracellular] + pmet_HMR_2086 [peroxisome] -> estrone-3,4-quinone [peroxisome] + GSH [peroxisome]. (No10), encoded by GSTM4.
- 2.8935e-08 prot_O15217 [extracellular] + pmet_HMR_2086 [peroxisome] -> estrone-3,4-quinone [peroxisome] + GSH [peroxisome]. (No11), encoded by GSTA4.
- 2.8935e-08 prot_Q9Y2Q3 [extracellular] + pmet_HMR_2086 [peroxisome] -> estrone-3,4-quinone [peroxisome] + GSH [peroxisome]. (No12), encoded by GSTK1.
- 2.8935e-08 prot_P28161 [extracellular] + pmet_HMR_2086 [peroxisome] -> estrone-3,4-quinone [peroxisome] + GSH [peroxisome]. (No13), encoded by GSTM2.
- 2.0276e-07 prot_P09211 [extracellular] + pmet_HMR_2086_REV [peroxisome] -> 4-hydroxyestrone-2-S-glutathione [peroxisome]. (reversible) (No2), encoded by GSTP1.
- 2.0276e-07 prot_Q99735 [extracellular] + pmet_HMR_2086_REV [peroxisome] -> 4-hydroxyestrone-2-S-glutathione [peroxisome]. (reversible) (No3), encoded by MGST2.
- 2.0276e-07 prot_O43708 [extracellular] + pmet_HMR_2086_REV [peroxisome] -> 4-hydroxyestrone-2-S-glutathione [peroxisome]. (reversible) (No4), encoded by GSTZ1.
- 2.0276e-07 prot_P0CG30 [extracellular] + pmet_HMR_2086_REV [peroxisome] -> 4-hydroxyestrone-2-S-glutathione [peroxisome]. (reversible) (No5), encoded by GSTT2B.
- 2.0276e-07 prot_P09488 [extracellular] + pmet_HMR_2086_REV [peroxisome] -> 4-hydroxyestrone-2-S-glutathione [peroxisome]. (reversible) (No6), encoded by GSTM1.
- 2.0276e-07 prot_P21266 [extracellular] + pmet_HMR_2086_REV [peroxisome] -> 4-hydroxyestrone-2-S-glutathione [peroxisome]. (reversible) (No7), encoded by GSTM3.
- 2.0276e-07 prot_O14880 [extracellular] + pmet_HMR_2086_REV [peroxisome] -> 4-hydroxyestrone-2-S-glutathione [peroxisome]. (reversible) (No8), encoded by MGST3.
- 2.0276e-07 prot_P78417 [extracellular] + pmet_HMR_2086_REV [peroxisome] -> 4-hydroxyestrone-2-S-glutathione [peroxisome]. (reversible) (No9), encoded by GSTO1.
- 2.0276e-07 prot_Q03013 [extracellular] + pmet_HMR_2086_REV [peroxisome] -> 4-hydroxyestrone-2-S-glutathione [peroxisome]. (reversible) (No10), encoded by GSTM4.
- 2.0276e-07 prot_O15217 [extracellular] + pmet_HMR_2086_REV [peroxisome] -> 4-hydroxyestrone-2-S-glutathione [peroxisome]. (reversible) (No11), encoded by GSTA4.
- 2.0276e-07 prot_Q9Y2Q3 [extracellular] + pmet_HMR_2086_REV [peroxisome] -> 4-hydroxyestrone-2-S-glutathione [peroxisome]. (reversible) (No12), encoded by GSTK1.
- 2.0276e-07 prot_P28161 [extracellular] + pmet_HMR_2086_REV [peroxisome] -> 4-hydroxyestrone-2-S-glutathione [peroxisome]. (reversible) (No13), encoded by GSTM2.
- 2.8935e-08 prot_P09211 [extracellular] + pmet_HMR_2113_REV [peroxisome] -> 17beta-estradiol-2,3-quinone [peroxisome] + GSH [peroxisome]. (reversible) (No2), encoded by GSTP1.
- 2.8935e-08 prot_Q99735 [extracellular] + pmet_HMR_2113_REV [peroxisome] -> 17beta-estradiol-2,3-quinone [peroxisome] + GSH [peroxisome]. (reversible) (No3), encoded by MGST2.
- 2.8935e-08 prot_O43708 [extracellular] + pmet_HMR_2113_REV [peroxisome] -> 17beta-estradiol-2,3-quinone [peroxisome] + GSH [peroxisome]. (reversible) (No4), encoded by GSTZ1.
- 2.8935e-08 prot_P0CG30 [extracellular] + pmet_HMR_2113_REV [peroxisome] -> 17beta-estradiol-2,3-quinone [peroxisome] + GSH [peroxisome]. (reversible) (No5), encoded by GSTT2B.
- 2.8935e-08 prot_P09488 [extracellular] + pmet_HMR_2113_REV [peroxisome] -> 17beta-estradiol-2,3-quinone [peroxisome] + GSH [peroxisome]. (reversible) (No6), encoded by GSTM1.
- 2.8935e-08 prot_P21266 [extracellular] + pmet_HMR_2113_REV [peroxisome] -> 17beta-estradiol-2,3-quinone [peroxisome] + GSH [peroxisome]. (reversible) (No7), encoded by GSTM3.
- 2.8935e-08 prot_O14880 [extracellular] + pmet_HMR_2113_REV [peroxisome] -> 17beta-estradiol-2,3-quinone [peroxisome] + GSH [peroxisome]. (reversible) (No8), encoded by MGST3.
- 2.8935e-08 prot_P78417 [extracellular] + pmet_HMR_2113_REV [peroxisome] -> 17beta-estradiol-2,3-quinone [peroxisome] + GSH [peroxisome]. (reversible) (No9), encoded by GSTO1.
- 2.8935e-08 prot_Q03013 [extracellular] + pmet_HMR_2113_REV [peroxisome] -> 17beta-estradiol-2,3-quinone [peroxisome] + GSH [peroxisome]. (reversible) (No10), encoded by GSTM4.
- 2.8935e-08 prot_O15217 [extracellular] + pmet_HMR_2113_REV [peroxisome] -> 17beta-estradiol-2,3-quinone [peroxisome] + GSH [peroxisome]. (reversible) (No11), encoded by GSTA4.
- 2.8935e-08 prot_Q9Y2Q3 [extracellular] + pmet_HMR_2113_REV [peroxisome] -> 17beta-estradiol-2,3-quinone [peroxisome] + GSH [peroxisome]. (reversible) (No12), encoded by GSTK1.
- 2.8935e-08 prot_P28161 [extracellular] + pmet_HMR_2113_REV [peroxisome] -> 17beta-estradiol-2,3-quinone [peroxisome] + GSH [peroxisome]. (reversible) (No13), encoded by GSTM2.
- 2.0276e-07 prot_P09211 [extracellular] + pmet_HMR_2113 [peroxisome] -> 2-hydroxy-17beta-estradiol-1-S-glutathione [peroxisome]. (No2), encoded by GSTP1.
- 2.0276e-07 prot_Q99735 [extracellular] + pmet_HMR_2113 [peroxisome] -> 2-hydroxy-17beta-estradiol-1-S-glutathione [peroxisome]. (No3), encoded by MGST2.
- 2.0276e-07 prot_O43708 [extracellular] + pmet_HMR_2113 [peroxisome] -> 2-hydroxy-17beta-estradiol-1-S-glutathione [peroxisome]. (No4), encoded by GSTZ1.
- 2.0276e-07 prot_P0CG30 [extracellular] + pmet_HMR_2113 [peroxisome] -> 2-hydroxy-17beta-estradiol-1-S-glutathione [peroxisome]. (No5), encoded by GSTT2B.
- 2.0276e-07 prot_P09488 [extracellular] + pmet_HMR_2113 [peroxisome] -> 2-hydroxy-17beta-estradiol-1-S-glutathione [peroxisome]. (No6), encoded by GSTM1.
- 2.0276e-07 prot_P21266 [extracellular] + pmet_HMR_2113 [peroxisome] -> 2-hydroxy-17beta-estradiol-1-S-glutathione [peroxisome]. (No7), encoded by GSTM3.
- 2.0276e-07 prot_O14880 [extracellular] + pmet_HMR_2113 [peroxisome] -> 2-hydroxy-17beta-estradiol-1-S-glutathione [peroxisome]. (No8), encoded by MGST3.
- 2.0276e-07 prot_P78417 [extracellular] + pmet_HMR_2113 [peroxisome] -> 2-hydroxy-17beta-estradiol-1-S-glutathione [peroxisome]. (No9), encoded by GSTO1.
- 2.0276e-07 prot_Q03013 [extracellular] + pmet_HMR_2113 [peroxisome] -> 2-hydroxy-17beta-estradiol-1-S-glutathione [peroxisome]. (No10), encoded by GSTM4.
- 2.0276e-07 prot_O15217 [extracellular] + pmet_HMR_2113 [peroxisome] -> 2-hydroxy-17beta-estradiol-1-S-glutathione [peroxisome]. (No11), encoded by GSTA4.
- 2.0276e-07 prot_Q9Y2Q3 [extracellular] + pmet_HMR_2113 [peroxisome] -> 2-hydroxy-17beta-estradiol-1-S-glutathione [peroxisome]. (No12), encoded by GSTK1.
- 2.0276e-07 prot_P28161 [extracellular] + pmet_HMR_2113 [peroxisome] -> 2-hydroxy-17beta-estradiol-1-S-glutathione [peroxisome]. (No13), encoded by GSTM2.
- 2.8935e-08 prot_P09211 [extracellular] + pmet_HMR_2109_REV [peroxisome] -> 17beta-estradiol-2,3-quinone [peroxisome] + GSH [peroxisome]. (reversible) (No2), encoded by GSTP1.
- 2.8935e-08 prot_Q99735 [extracellular] + pmet_HMR_2109_REV [peroxisome] -> 17beta-estradiol-2,3-quinone [peroxisome] + GSH [peroxisome]. (reversible) (No3), encoded by MGST2.
- 2.8935e-08 prot_O43708 [extracellular] + pmet_HMR_2109_REV [peroxisome] -> 17beta-estradiol-2,3-quinone [peroxisome] + GSH [peroxisome]. (reversible) (No4), encoded by GSTZ1.
- 2.8935e-08 prot_P0CG30 [extracellular] + pmet_HMR_2109_REV [peroxisome] -> 17beta-estradiol-2,3-quinone [peroxisome] + GSH [peroxisome]. (reversible) (No5), encoded by GSTT2B.
- 2.8935e-08 prot_P09488 [extracellular] + pmet_HMR_2109_REV [peroxisome] -> 17beta-estradiol-2,3-quinone [peroxisome] + GSH [peroxisome]. (reversible) (No6), encoded by GSTM1.
- 2.8935e-08 prot_P21266 [extracellular] + pmet_HMR_2109_REV [peroxisome] -> 17beta-estradiol-2,3-quinone [peroxisome] + GSH [peroxisome]. (reversible) (No7), encoded by GSTM3.
- 2.8935e-08 prot_O14880 [extracellular] + pmet_HMR_2109_REV [peroxisome] -> 17beta-estradiol-2,3-quinone [peroxisome] + GSH [peroxisome]. (reversible) (No8), encoded by MGST3.
- 2.8935e-08 prot_P78417 [extracellular] + pmet_HMR_2109_REV [peroxisome] -> 17beta-estradiol-2,3-quinone [peroxisome] + GSH [peroxisome]. (reversible) (No9), encoded by GSTO1.
- 2.8935e-08 prot_Q03013 [extracellular] + pmet_HMR_2109_REV [peroxisome] -> 17beta-estradiol-2,3-quinone [peroxisome] + GSH [peroxisome]. (reversible) (No10), encoded by GSTM4.
- 2.8935e-08 prot_O15217 [extracellular] + pmet_HMR_2109_REV [peroxisome] -> 17beta-estradiol-2,3-quinone [peroxisome] + GSH [peroxisome]. (reversible) (No11), encoded by GSTA4.
- 2.8935e-08 prot_Q9Y2Q3 [extracellular] + pmet_HMR_2109_REV [peroxisome] -> 17beta-estradiol-2,3-quinone [peroxisome] + GSH [peroxisome]. (reversible) (No12), encoded by GSTK1.
- 2.8935e-08 prot_P28161 [extracellular] + pmet_HMR_2109_REV [peroxisome] -> 17beta-estradiol-2,3-quinone [peroxisome] + GSH [peroxisome]. (reversible) (No13), encoded by GSTM2.
- 2.0276e-07 prot_P09211 [extracellular] + pmet_HMR_2109 [peroxisome] -> 2-hydroxy-17beta-estradiol-4-S-glutathione [peroxisome]. (No2), encoded by GSTP1.
- 2.0276e-07 prot_Q99735 [extracellular] + pmet_HMR_2109 [peroxisome] -> 2-hydroxy-17beta-estradiol-4-S-glutathione [peroxisome]. (No3), encoded by MGST2.
- 2.0276e-07 prot_O43708 [extracellular] + pmet_HMR_2109 [peroxisome] -> 2-hydroxy-17beta-estradiol-4-S-glutathione [peroxisome]. (No4), encoded by GSTZ1.
- 2.0276e-07 prot_P0CG30 [extracellular] + pmet_HMR_2109 [peroxisome] -> 2-hydroxy-17beta-estradiol-4-S-glutathione [peroxisome]. (No5), encoded by GSTT2B.
- 2.0276e-07 prot_P09488 [extracellular] + pmet_HMR_2109 [peroxisome] -> 2-hydroxy-17beta-estradiol-4-S-glutathione [peroxisome]. (No6), encoded by GSTM1.
- 2.0276e-07 prot_P21266 [extracellular] + pmet_HMR_2109 [peroxisome] -> 2-hydroxy-17beta-estradiol-4-S-glutathione [peroxisome]. (No7), encoded by GSTM3.
- 2.0276e-07 prot_O14880 [extracellular] + pmet_HMR_2109 [peroxisome] -> 2-hydroxy-17beta-estradiol-4-S-glutathione [peroxisome]. (No8), encoded by MGST3.
- 2.0276e-07 prot_P78417 [extracellular] + pmet_HMR_2109 [peroxisome] -> 2-hydroxy-17beta-estradiol-4-S-glutathione [peroxisome]. (No9), encoded by GSTO1.
- 2.0276e-07 prot_Q03013 [extracellular] + pmet_HMR_2109 [peroxisome] -> 2-hydroxy-17beta-estradiol-4-S-glutathione [peroxisome]. (No10), encoded by GSTM4.
- 2.0276e-07 prot_O15217 [extracellular] + pmet_HMR_2109 [peroxisome] -> 2-hydroxy-17beta-estradiol-4-S-glutathione [peroxisome]. (No11), encoded by GSTA4.
- 2.0276e-07 prot_Q9Y2Q3 [extracellular] + pmet_HMR_2109 [peroxisome] -> 2-hydroxy-17beta-estradiol-4-S-glutathione [peroxisome]. (No12), encoded by GSTK1.
- 2.0276e-07 prot_P28161 [extracellular] + pmet_HMR_2109 [peroxisome] -> 2-hydroxy-17beta-estradiol-4-S-glutathione [peroxisome]. (No13), encoded by GSTM2.
- 2.8935e-08 prot_P09211 [extracellular] + pmet_HMR_2098_REV [peroxisome] -> 17beta-estradiol-3,4-quinone [peroxisome] + GSH [peroxisome]. (reversible) (No2), encoded by GSTP1.
- 2.8935e-08 prot_Q99735 [extracellular] + pmet_HMR_2098_REV [peroxisome] -> 17beta-estradiol-3,4-quinone [peroxisome] + GSH [peroxisome]. (reversible) (No3), encoded by MGST2.
- 2.8935e-08 prot_O43708 [extracellular] + pmet_HMR_2098_REV [peroxisome] -> 17beta-estradiol-3,4-quinone [peroxisome] + GSH [peroxisome]. (reversible) (No4), encoded by GSTZ1.
- 2.8935e-08 prot_P0CG30 [extracellular] + pmet_HMR_2098_REV [peroxisome] -> 17beta-estradiol-3,4-quinone [peroxisome] + GSH [peroxisome]. (reversible) (No5), encoded by GSTT2B.
- 2.8935e-08 prot_P09488 [extracellular] + pmet_HMR_2098_REV [peroxisome] -> 17beta-estradiol-3,4-quinone [peroxisome] + GSH [peroxisome]. (reversible) (No6), encoded by GSTM1.
- 2.8935e-08 prot_P21266 [extracellular] + pmet_HMR_2098_REV [peroxisome] -> 17beta-estradiol-3,4-quinone [peroxisome] + GSH [peroxisome]. (reversible) (No7), encoded by GSTM3.
- 2.8935e-08 prot_O14880 [extracellular] + pmet_HMR_2098_REV [peroxisome] -> 17beta-estradiol-3,4-quinone [peroxisome] + GSH [peroxisome]. (reversible) (No8), encoded by MGST3.
- 2.8935e-08 prot_P78417 [extracellular] + pmet_HMR_2098_REV [peroxisome] -> 17beta-estradiol-3,4-quinone [peroxisome] + GSH [peroxisome]. (reversible) (No9), encoded by GSTO1.
- 2.8935e-08 prot_Q03013 [extracellular] + pmet_HMR_2098_REV [peroxisome] -> 17beta-estradiol-3,4-quinone [peroxisome] + GSH [peroxisome]. (reversible) (No10), encoded by GSTM4.
- 2.8935e-08 prot_O15217 [extracellular] + pmet_HMR_2098_REV [peroxisome] -> 17beta-estradiol-3,4-quinone [peroxisome] + GSH [peroxisome]. (reversible) (No11), encoded by GSTA4.
- 2.8935e-08 prot_Q9Y2Q3 [extracellular] + pmet_HMR_2098_REV [peroxisome] -> 17beta-estradiol-3,4-quinone [peroxisome] + GSH [peroxisome]. (reversible) (No12), encoded by GSTK1.
- 2.8935e-08 prot_P28161 [extracellular] + pmet_HMR_2098_REV [peroxisome] -> 17beta-estradiol-3,4-quinone [peroxisome] + GSH [peroxisome]. (reversible) (No13), encoded by GSTM2.
- 2.0276e-07 prot_P09211 [extracellular] + pmet_HMR_2098 [peroxisome] -> 4-hydroxy-17beta-estradiol-2-S-glutathione [peroxisome]. (No2), encoded by GSTP1.
- 2.0276e-07 prot_Q99735 [extracellular] + pmet_HMR_2098 [peroxisome] -> 4-hydroxy-17beta-estradiol-2-S-glutathione [peroxisome]. (No3), encoded by MGST2.
- 2.0276e-07 prot_O43708 [extracellular] + pmet_HMR_2098 [peroxisome] -> 4-hydroxy-17beta-estradiol-2-S-glutathione [peroxisome]. (No4), encoded by GSTZ1.
- 2.0276e-07 prot_P0CG30 [extracellular] + pmet_HMR_2098 [peroxisome] -> 4-hydroxy-17beta-estradiol-2-S-glutathione [peroxisome]. (No5), encoded by GSTT2B.
- 2.0276e-07 prot_P09488 [extracellular] + pmet_HMR_2098 [peroxisome] -> 4-hydroxy-17beta-estradiol-2-S-glutathione [peroxisome]. (No6), encoded by GSTM1.
- 2.0276e-07 prot_P21266 [extracellular] + pmet_HMR_2098 [peroxisome] -> 4-hydroxy-17beta-estradiol-2-S-glutathione [peroxisome]. (No7), encoded by GSTM3.
- 2.0276e-07 prot_O14880 [extracellular] + pmet_HMR_2098 [peroxisome] -> 4-hydroxy-17beta-estradiol-2-S-glutathione [peroxisome]. (No8), encoded by MGST3.
- 2.0276e-07 prot_P78417 [extracellular] + pmet_HMR_2098 [peroxisome] -> 4-hydroxy-17beta-estradiol-2-S-glutathione [peroxisome]. (No9), encoded by GSTO1.
- 2.0276e-07 prot_Q03013 [extracellular] + pmet_HMR_2098 [peroxisome] -> 4-hydroxy-17beta-estradiol-2-S-glutathione [peroxisome]. (No10), encoded by GSTM4.
- 2.0276e-07 prot_O15217 [extracellular] + pmet_HMR_2098 [peroxisome] -> 4-hydroxy-17beta-estradiol-2-S-glutathione [peroxisome]. (No11), encoded by GSTA4.
- 2.0276e-07 prot_Q9Y2Q3 [extracellular] + pmet_HMR_2098 [peroxisome] -> 4-hydroxy-17beta-estradiol-2-S-glutathione [peroxisome]. (No12), encoded by GSTK1.
- 2.0276e-07 prot_P28161 [extracellular] + pmet_HMR_2098 [peroxisome] -> 4-hydroxy-17beta-estradiol-2-S-glutathione [peroxisome]. (No13), encoded by GSTM2.
- 2.8935e-08 prot_P09211 [extracellular] + pmet_HMR_2075 [peroxisome] -> estrone-2,3-quinone [peroxisome] + GSH [peroxisome]. (No2), encoded by GSTP1.
- 2.8935e-08 prot_Q99735 [extracellular] + pmet_HMR_2075 [peroxisome] -> estrone-2,3-quinone [peroxisome] + GSH [peroxisome]. (No3), encoded by MGST2.
- 2.8935e-08 prot_O43708 [extracellular] + pmet_HMR_2075 [peroxisome] -> estrone-2,3-quinone [peroxisome] + GSH [peroxisome]. (No4), encoded by GSTZ1.
- 2.8935e-08 prot_P0CG30 [extracellular] + pmet_HMR_2075 [peroxisome] -> estrone-2,3-quinone [peroxisome] + GSH [peroxisome]. (No5), encoded by GSTT2B.
- 2.8935e-08 prot_P09488 [extracellular] + pmet_HMR_2075 [peroxisome] -> estrone-2,3-quinone [peroxisome] + GSH [peroxisome]. (No6), encoded by GSTM1.
- 2.8935e-08 prot_P21266 [extracellular] + pmet_HMR_2075 [peroxisome] -> estrone-2,3-quinone [peroxisome] + GSH [peroxisome]. (No7), encoded by GSTM3.
- 2.8935e-08 prot_O14880 [extracellular] + pmet_HMR_2075 [peroxisome] -> estrone-2,3-quinone [peroxisome] + GSH [peroxisome]. (No8), encoded by MGST3.
- 2.8935e-08 prot_P78417 [extracellular] + pmet_HMR_2075 [peroxisome] -> estrone-2,3-quinone [peroxisome] + GSH [peroxisome]. (No9), encoded by GSTO1.
- 2.8935e-08 prot_Q03013 [extracellular] + pmet_HMR_2075 [peroxisome] -> estrone-2,3-quinone [peroxisome] + GSH [peroxisome]. (No10), encoded by GSTM4.
- 2.8935e-08 prot_O15217 [extracellular] + pmet_HMR_2075 [peroxisome] -> estrone-2,3-quinone [peroxisome] + GSH [peroxisome]. (No11), encoded by GSTA4.
- 2.8935e-08 prot_Q9Y2Q3 [extracellular] + pmet_HMR_2075 [peroxisome] -> estrone-2,3-quinone [peroxisome] + GSH [peroxisome]. (No12), encoded by GSTK1.
- 2.8935e-08 prot_P28161 [extracellular] + pmet_HMR_2075 [peroxisome] -> estrone-2,3-quinone [peroxisome] + GSH [peroxisome]. (No13), encoded by GSTM2.
- 2.0276e-07 prot_P09211 [extracellular] + pmet_HMR_2075_REV [peroxisome] -> 2-hydroxyestrone-4-S-glutathione [peroxisome]. (reversible) (No2), encoded by GSTP1.
- 2.0276e-07 prot_Q99735 [extracellular] + pmet_HMR_2075_REV [peroxisome] -> 2-hydroxyestrone-4-S-glutathione [peroxisome]. (reversible) (No3), encoded by MGST2.
- 2.0276e-07 prot_O43708 [extracellular] + pmet_HMR_2075_REV [peroxisome] -> 2-hydroxyestrone-4-S-glutathione [peroxisome]. (reversible) (No4), encoded by GSTZ1.
- 2.0276e-07 prot_P0CG30 [extracellular] + pmet_HMR_2075_REV [peroxisome] -> 2-hydroxyestrone-4-S-glutathione [peroxisome]. (reversible) (No5), encoded by GSTT2B.
- 2.0276e-07 prot_P09488 [extracellular] + pmet_HMR_2075_REV [peroxisome] -> 2-hydroxyestrone-4-S-glutathione [peroxisome]. (reversible) (No6), encoded by GSTM1.
- 2.0276e-07 prot_P21266 [extracellular] + pmet_HMR_2075_REV [peroxisome] -> 2-hydroxyestrone-4-S-glutathione [peroxisome]. (reversible) (No7), encoded by GSTM3.
- 2.0276e-07 prot_O14880 [extracellular] + pmet_HMR_2075_REV [peroxisome] -> 2-hydroxyestrone-4-S-glutathione [peroxisome]. (reversible) (No8), encoded by MGST3.
- 2.0276e-07 prot_P78417 [extracellular] + pmet_HMR_2075_REV [peroxisome] -> 2-hydroxyestrone-4-S-glutathione [peroxisome]. (reversible) (No9), encoded by GSTO1.
- 2.0276e-07 prot_Q03013 [extracellular] + pmet_HMR_2075_REV [peroxisome] -> 2-hydroxyestrone-4-S-glutathione [peroxisome]. (reversible) (No10), encoded by GSTM4.
- 2.0276e-07 prot_O15217 [extracellular] + pmet_HMR_2075_REV [peroxisome] -> 2-hydroxyestrone-4-S-glutathione [peroxisome]. (reversible) (No11), encoded by GSTA4.
- 2.0276e-07 prot_Q9Y2Q3 [extracellular] + pmet_HMR_2075_REV [peroxisome] -> 2-hydroxyestrone-4-S-glutathione [peroxisome]. (reversible) (No12), encoded by GSTK1.
- 2.0276e-07 prot_P28161 [extracellular] + pmet_HMR_2075_REV [peroxisome] -> 2-hydroxyestrone-4-S-glutathione [peroxisome]. (reversible) (No13), encoded by GSTM2.
- 2.8935e-08 prot_P09211 [extracellular] + pmet_HMR_2071 [peroxisome] -> estrone-2,3-quinone [peroxisome] + GSH [peroxisome]. (No2), encoded by GSTP1.
- 2.8935e-08 prot_Q99735 [extracellular] + pmet_HMR_2071 [peroxisome] -> estrone-2,3-quinone [peroxisome] + GSH [peroxisome]. (No3), encoded by MGST2.
- 2.8935e-08 prot_O43708 [extracellular] + pmet_HMR_2071 [peroxisome] -> estrone-2,3-quinone [peroxisome] + GSH [peroxisome]. (No4), encoded by GSTZ1.
- 2.8935e-08 prot_P0CG30 [extracellular] + pmet_HMR_2071 [peroxisome] -> estrone-2,3-quinone [peroxisome] + GSH [peroxisome]. (No5), encoded by GSTT2B.
- 2.8935e-08 prot_P09488 [extracellular] + pmet_HMR_2071 [peroxisome] -> estrone-2,3-quinone [peroxisome] + GSH [peroxisome]. (No6), encoded by GSTM1.
- 2.8935e-08 prot_P21266 [extracellular] + pmet_HMR_2071 [peroxisome] -> estrone-2,3-quinone [peroxisome] + GSH [peroxisome]. (No7), encoded by GSTM3.
- 2.8935e-08 prot_O14880 [extracellular] + pmet_HMR_2071 [peroxisome] -> estrone-2,3-quinone [peroxisome] + GSH [peroxisome]. (No8), encoded by MGST3.
- 2.8935e-08 prot_P78417 [extracellular] + pmet_HMR_2071 [peroxisome] -> estrone-2,3-quinone [peroxisome] + GSH [peroxisome]. (No9), encoded by GSTO1.
- 2.8935e-08 prot_Q03013 [extracellular] + pmet_HMR_2071 [peroxisome] -> estrone-2,3-quinone [peroxisome] + GSH [peroxisome]. (No10), encoded by GSTM4.
- 2.8935e-08 prot_O15217 [extracellular] + pmet_HMR_2071 [peroxisome] -> estrone-2,3-quinone [peroxisome] + GSH [peroxisome]. (No11), encoded by GSTA4.
- 2.8935e-08 prot_Q9Y2Q3 [extracellular] + pmet_HMR_2071 [peroxisome] -> estrone-2,3-quinone [peroxisome] + GSH [peroxisome]. (No12), encoded by GSTK1.
- 2.8935e-08 prot_P28161 [extracellular] + pmet_HMR_2071 [peroxisome] -> estrone-2,3-quinone [peroxisome] + GSH [peroxisome]. (No13), encoded by GSTM2.
- 4-hydroxyestrone [endoplasmic reticulum] + H2O2 [endoplasmic reticulum] + 2.9026e-07 prot_P30041 [extracellular] -> estrone-3,4-semiquinone [endoplasmic reticulum] + 2 H+ [endoplasmic reticulum] + H2O [endoplasmic reticulum]. (No1), encoded by PRDX6.
- estrone-3,4-semiquinone [endoplasmic reticulum] + 2 H+ [endoplasmic reticulum] + H2O [endoplasmic reticulum] + 1.3275e-08 prot_P30041 [extracellular] -> 4-hydroxyestrone [endoplasmic reticulum] + H2O2 [endoplasmic reticulum]. (reversible) (No1), encoded by PRDX6.
- 17beta-estradiol-3,4-semiquinone [lysosome] + 2 H2O [lysosome] + 1.3275e-08 prot_P30041 [extracellular] -> 4-hydroxy-17beta-estradiol [lysosome] + H2O2 [lysosome]. (No1), encoded by PRDX6.
- 4-hydroxy-17beta-estradiol [lysosome] + H2O2 [lysosome] + 2.9026e-07 prot_P30041 [extracellular] -> 17beta-estradiol-3,4-semiquinone [lysosome] + 2 H2O [lysosome]. (reversible) (No1), encoded by PRDX6.
- 17beta-estradiol-2,3-semiquinone [lysosome] + 2 H+ [lysosome] + H2O [lysosome] + 1.3275e-08 prot_P30041 [extracellular] -> 2-hydroxyestradiol-17beta [lysosome] + H2O2 [lysosome]. (No1), encoded by PRDX6.
- 2-hydroxyestradiol-17beta [lysosome] + H2O2 [lysosome] + 2.9026e-07 prot_P30041 [extracellular] -> 17beta-estradiol-2,3-semiquinone [lysosome] + 2 H+ [lysosome] + H2O [lysosome]. (reversible) (No1), encoded by PRDX6.